M_pneumoniae_iJW145 (ankueken/SCC): genome-scale metabolic model of Mycoplasmoides pneumoniae M129
File M_pneumoniae_iJW145.mat in the GitHub repository ankueken/SCC.

The model has 1390 reactions, 709 metabolites and 258 genes. Metabolites by compartment: unstated 709.

Subsystems (reactions, genes):
- Reactions with no subsystem: 1390, 258

Biomass reaction biomass production (Mpn)_k1: 100 Pyridoxal phosphate + 100 Thiamin diphosphate + 2793 L-Valine + 1981 Adenosine + 9824 L-Alanine + 3 acyl carrier protein + 1370 L-Methionine + 100 FAD + 1366 L-Tyrosine + 54 L-Asparagine + 100 S-Adenosyl-L-methionine + 67 L-Cysteine + 1681 DNA (Mpn) + 2015 RNA (Mpn) + 63702 glycolipid (Mpn) + 18651 L-Glutamate + 6837 L-Proline + 2422 L-Histidine + 100 NADPH + 9220 Glycine + 1864 L-Tryptophan + 100 5-Formyltetrahydrofolate + 100 CoA + 167760 D-Glucose 6-phosphate + 3913 L-Arginine + 1741 L-Lysine + 5122 L-Phenylalanine + 9318 L-Aspartate + 294 L-Glutamine + 148168 phosphatidic acid (Mpn) + 1657 Guanosine + 2489 L-Threonine + 100 CDPcholine + 1242 Thymidine + 3202 L-Serine + 503 Cytidine + 21313 L-Leucine + 100 NADP+ + 41537 Orthophosphate + 1858 L-Isoleucine + 16049 Protein (Mpn) + 2541 Uridine + Enzyme_GPR_15 => Enzyme_GPR_15_complex

Biomass reaction biomass production (Mpn)_k1: Enzyme_GPR_15_complex => 100 Pyridoxal phosphate + 100 Thiamin diphosphate + 2793 L-Valine + 1981 Adenosine + 9824 L-Alanine + 3 acyl carrier protein + 1370 L-Methionine + 100 FAD + 1366 L-Tyrosine + 54 L-Asparagine + 100 S-Adenosyl-L-methionine + 67 L-Cysteine + 1681 DNA (Mpn) + 2015 RNA (Mpn) + 63702 glycolipid (Mpn) + 18651 L-Glutamate + 6837 L-Proline + 2422 L-Histidine + 100 NADPH + 9220 Glycine + 1864 L-Tryptophan + 100 5-Formyltetrahydrofolate + 100 CoA + 167760 D-Glucose 6-phosphate + 3913 L-Arginine + 1741 L-Lysine + 5122 L-Phenylalanine + 9318 L-Aspartate + 294 L-Glutamine + 148168 phosphatidic acid (Mpn) + 1657 Guanosine + 2489 L-Threonine + 100 CDPcholine + 1242 Thymidine + 3202 L-Serine + 503 Cytidine + 21313 L-Leucine + 100 NADP+ + 41537 Orthophosphate + 1858 L-Isoleucine + 16049 Protein (Mpn) + 2541 Uridine + Enzyme_GPR_15